Vitamin B6 metabolism in Helicobacter pylori CPY1124
Subsystem of AGORA2 Helicobacter pylori CPY1124, a genome-scale metabolic model of Helicobacter pylori CPY1124, version 2.01. It holds 12 reactions and 13 genes.
Reactions are grouped by the subsystem they have in other AGORA2 strains.

reaction | equation | compartment | EC | gene rule | PMID
Erythrose 4-phosphate dehydrogenase | D-Erythrose 4-phosphate + H2O + NAD+ ⇌ 4-Phospho-D-erythronate + 2 H+ + NADH | cytoplasm | 1.2.1.72 | 992013.3.1249.peg or 992013.3.85.peg | -
Erythronate 4-phosphate (4per) dehydrogenase | 4-Phospho-D-erythronate + NAD+ ⇌ H+ + NADH + 2-Oxo-3-hydroxy-4-phosphobutanoate | cytoplasm | 1.1.1.290 | 992013.3.327_4.peg or 992013.3.571_4.peg | -
O-Phospho-4-hydroxy-L-threonine:2-oxoglutarate aminotransferase | L-glutamate + 2-Oxo-3-hydroxy-4-phosphobutanoate ⇌ 2-Oxoglutarate + O-Phospho-4-hydroxy-L-threonine | cytoplasm | 2.6.1.52 | 992013.3.876.peg | -
4-Hydroxy-L-threonine synthase | H2O + O-Phospho-4-hydroxy-L-threonine → 4-Hydroxy-L-threonine + phosphate | cytoplasm | 4.2.3.1 | WP_001117281.1 or AYS42_RS01560 | -
NAD-dependent threonine 4-phosphate dehydrogenase | NAD+ + O-Phospho-4-hydroxy-L-threonine ⇌ 2-Amino-3-oxo-4-phosphonooxybutyrate + H+ + NADH | cytoplasm | 1.1.1.262 | 992013.3.20_6.peg | -
4-hydroxythreonine-4-phosphate dehydrogenase | 2-Amino-3-oxo-4-phosphonooxybutyrate + H+ → 3-Amino-2-oxopropyl phosphate + CO2 | cytoplasm | 1.1.1.262 | WP_001075035.1 or AYS42_RS00095 | -
pyridoxine 5-phosphate synthase | 3-Amino-2-oxopropyl phosphate + 1-deoxy-D-xylulose 5-phosphate → 2 H2O + H+ + Pyridoxine 5-phosphate + phosphate | cytoplasm | 2.6.99.2 | 992013.3.19.peg | -
4-(phosphonooxy)threonine:NAD oxidoreductase | NAD+ + O-Phospho-4-hydroxy-L-threonine ⇌ 3-Amino-2-oxopropyl phosphate + CO2 + NADH | cytoplasm | - | WP_001075035.1 or AYS42_RS00095 | -
Pyridoxine biosynthesis glutamine amidotransferase | Glyceraldehyde 3-phosphate + L-glutamine + D-ribulose 5-phosphate(2-) → L-glutamate + 3 H2O + H+ + phosphate + Pyridoxal 5-phosphate | cytoplasm | 2.4.2.- | - | -
Pyridoxamine Kinase | ATP + Pyridoxamine → ADP + H+ + Pyridoxamine 5-phosphate | cytoplasm | 2.7.1.35 | AYS42_RS05195 or WP_000261716.1 | -
Pyridoxal Kinase | ATP + Pyridoxal → ADP + H+ + Pyridoxal 5-phosphate | cytoplasm | 2.7.1.35 | AYS42_RS05195 or WP_000261716.1 | -
Pyridoxine Kinase | ATP + Pyridoxine → ADP + H+ + Pyridoxine 5-phosphate | cytoplasm | 2.7.1.35 | AYS42_RS05195 or WP_000261716.1 | -

Genes: WP_001117281.1, AYS42_RS01560, WP_001075035.1, AYS42_RS00095, 992013.3.1249.peg, 992013.3.85.peg, 992013.3.876.peg, 992013.3.19.peg, 992013.3.327_4.peg, 992013.3.571_4.peg, 992013.3.20_6.peg, AYS42_RS05195, WP_000261716.1